Lactobacillus plantarum strain MHO2.5 (Tjmoutinho/Lactobacillus): Steroid biosynthesis
Organism: Lactiplantibacillus plantarum
3 reactions and 1 gene.
The model file names no subsystems; reactions are grouped by the subsystem or pathway that their identifiers have in BiGG, VMH, KEGG or MetaCyc, so a group may be only a fragment of its pathway.

- S-Adenosyl-L-methionine + Cycloartenol ⇌ S-Adenosyl-homocysteine + H+ + 24-Methylenecycloartanol in the cytosol. rxn07312 (EC 2.1.1.41), encoded by 1590_._337_._peg_._285.
- S-Adenosyl-L-methionine + Zymosterol ⇌ S-Adenosyl-homocysteine + H+ + Fecosterol in the cytosol. S-Adenosyl-L-methionine:zymosterol C-methyltransferase (EC 2.1.1.41), encoded by 1590_._337_._peg_._285.
- Lanosterol → Squalene 2,3-oxide in the cytosol. (S)-2,3-Epoxysqualene mutase (cyclizing, lanosterol-forming) (EC 5.4.99.7), no gene assigned.